One subsystem of 1430899.3 (emmamglass/ProbioticsAndWomensHealth), a genome-scale metabolic model of Listeria fleischmannii 1991: 16 reactions and 26 genes.
The model file names no subsystems; reactions are grouped by the subsystem or pathway that their identifiers have in BiGG, VMH, KEGG or MetaCyc, so a group may be only a fragment of its pathway.
Gene identifiers with a prefix, such as lwe:lwe0225, appear to be sequence matches in KEGG and can belong to other species.

reaction | equation | compartment | EC | gene rule | PMID
Isomaltose 6-alpha-D-glucanohydrolase | Brachiose + H2O ⇌ beta-D-Glucose + ALPHA-D-GLUCOSE | cytosol | 3.2.1.10 | lwe:lwe0225 | -
Cellobiose Glucohydrolase | CELB + H2O ⇌ 2 beta-D-Glucose | cytosol | 3.2.1.21 | noa:BKM31_32915 or lmw:LMOSLCC2755_2805 or now:GBF35_11770 or lwe:lwe1746 | -
Cellobiose:Phosphate Alpha-D-Glucosyltransferase | Glucose-1-phosphate + beta-D-Glucose → beta-Cellobiose + Phosphate | cytosol | 2.4.1.20 | apal:BN85409520 | -
Maltose-6'-phosphate 6-phosphoglucohydrolase | maltose-6-phosphate + H2O ⇌ ALPHA-D-GLUCOSE + 6-O-phosphonato-alpha-D-glucopyranose | cytosol | 3.2.1.122 | lsg:lse_0101 | -
Alpha,Alpha-Trehalose-6-Phosphate Phosphoglucohydrolase | Trehalose 6-phosphate + H2O ⇌ ALPHA-D-GLUCOSE + 6-O-phosphonato-alpha-D-glucopyranose | cytosol | 3.2.1.122 | lsg:lse_0101 or lia:JL58_06535 or lin:lin0855 | -
maltose glucohydrolase | Maltose + H2O ⇌ 2 ALPHA-D-GLUCOSE | cytosol | 3.2.1.20 | gwc:GWCH70_0704 or hba:Hbal_2466 | -
R06088 | H2O + Sucrose ⇌ FRUCTOSE + ALPHA-D-GLUCOSE | cytosol | 3.2.1.20, 3.2.1.26, 3.2.1.48 | gwc:GWCH70_0704 or hba:Hbal_2466 | -
Maltose:phosphate 1-beta-D-glucosyltransferase | beta-D-Glucose 1-phosphate + ALPHA-D-GLUCOSE → Phosphate + Maltose | cytosol | 2.4.1.8 | lin:lin2226 | -
Protein-N(pai)-phosphohistidine:sugar N(pai)-phosphotransferase | Maltose + Protein N-pros-phosphohistidine ⇌ maltose-6-phosphate + Protein histidine | cytosol | 2.7.1.69 | lwi:UE46_00185 or lwi:UE46_12125 | -
rxn11965 | TRHL + Protein N-pros-phosphohistidine ⇌ Trehalose 6-phosphate + Protein histidine | cytosol | 2.7.1.69 | lwi:UE46_12125 or lmf:LMOf2365_1272 | -
R06212 | Sucrose + Protein N-pros-phosphohistidine ⇌ 6-Phosphosucrose + Protein histidine | cytosol | 2.7.1.69 | lmoj:LM220_19860 or cpat:CLPA_c29830 | -
Hexokinase | ATP + FRUCTOSE ⇌ ADP + H+ + 6-O-phosphonato-beta-D-fructofuranose | cytosol | 2.7.1.1, 2.7.1.4 | lmo:lmo0813 | -
D-Glucoside glucohydrolase | D-Glucoside + H2O ⇌ ROH + D-Glucose | cytosol | 3.2.1.21 | noa:BKM31_32915 or lmw:LMOSLCC2755_2805 or now:GBF35_11770 or lwe:lwe1746 | -
beta-D-Glucose 1-phosphate 1,6-phosphomutase | beta-D-Glucose 1-phosphate ⇌ beta-D-Glucose 6-phosphate | cytosol | 5.4.2.6 | lia:JL58_00090 or eat:EAT1b_1267 or rhoz:GXP67_35640 or edu:LIU_04635 or csh:Closa_0870 | -
Sucrose:Phosphate Alpha-D-Glucosyltransferase | Phosphate + Sucrose ⇌ D-Fructose + Glucose-1-phosphate | cytosol | 2.4.1.7 | htr:EPV75_04360 or lmc:Lm4b_00279 | -
1,4-alpha-D-Glucan:orthophosphate alpha-D-glucosyltransferase | Amylose + Glucose-1-phosphate ⇌ Starch + Phosphate | cytosol | 2.4.1.1 | cpf:CPF_1087 | -

Genes: lwe:lwe0225, lsg:lse_0101, lia:JL58_06535, lin:lin0855, noa:BKM31_32915, lmw:LMOSLCC2755_2805, now:GBF35_11770, lwe:lwe1746, lia:JL58_00090, eat:EAT1b_1267, rhoz:GXP67_35640, edu:LIU_04635, csh:Closa_0870, gwc:GWCH70_0704, hba:Hbal_2466, lwi:UE46_00185, lwi:UE46_12125, lmf:LMOf2365_1272, lmoj:LM220_19860, cpat:CLPA_c29830, cpf:CPF_1087, lin:lin2226, htr:EPV75_04360, lmc:Lm4b_00279, lmo:lmo0813, apal:BN85409520

Subsystem: Starch and sucrose metabolism